Methionine Metabolism in Intestinibacter bartlettii DSM 16795
Subsystem of Clostridium bartlettii DSM 16795 (cgj-tang/MAMBO_MCMC_run), a genome-scale metabolic model of Intestinibacter bartlettii DSM 16795. It holds 6 reactions and 7 genes.
The model file names no subsystems; reactions are grouped by the subsystem or pathway that their identifiers have in BiGG, VMH, KEGG or MetaCyc, so a group may be only a fragment of its pathway.

1. O-acetylhomoserine (thiol)-lyase, EC 2.5.1.49
   O-Acetyl-L-homoserine + Hydrogen sulfide -> acetate + H+ + L-homocysteine  (cytosol)
   Genes: 445973.7.peg.2670 or 445973.7.peg.528

2. homoserine O-succinyltransferase, EC 2.3.1.46
   L-homoserine + Succinyl-CoA -> CoA + O-Succinyl-L-homoserine  (cytosol)
   Genes: 0000000.0.peg.1856

3. O-succinylhomoserine lyase (H2S), irreversible, EC 4.2.99.9
   Hydrogen sulfide + O-Succinyl-L-homoserine -> H+ + L-homocysteine + Succinate  (cytosol)
   Genes: 0000000.0.peg.2670 or 0000000.0.peg.528

4. methionine adenosyltransferase, EC 1.1.1.40
   ATP + H2O + L-methionine -> S-Adenosyl-L-methionine + phosphate + Diphosphate  (cytosol)
   Genes: 0000000.0.peg.671

5. methionine g lyase, EC 4.4.1.11
   H2O + L-methionine -> 2-Oxobutanoate + Methanethiol + Ammonium  (cytosol)

6. S-ribosylhomocysteine cleavage enzyme, EC 4.4.1.21
   S-Ribosyl-L-homocysteine -> 4,5-dihydroxy-2,3-pentanedione + L-homocysteine  (cytosol)
   Genes: 0000000.0.peg.174

Genes: 445973.7.peg.2670, 445973.7.peg.528, 0000000.0.peg.1856, 0000000.0.peg.671, 0000000.0.peg.174, 0000000.0.peg.2670, 0000000.0.peg.528